Pathway: Phenylalanine metabolism - Brachyspira hyodysenteriae JR80
KEGG pathway bhyj00360
Organism: Brachyspira hyodysenteriae JR80 (Prokaryotes > Bacteria > Spirochaetota > Brachyspira)
Genes are placed on KEGG's reference pathway by orthology. The organism may not use every step.
Only part of this genome's gene assignments is listed here.
Class: Metabolism > Amino acid metabolism

[Reactions]
- Phenylpyruvate <=> L-Phenylalanine. L-Phenylalanine + 2-Oxoglutarate <=> Phenylpyruvate + L-Glutamate (R00694, EC 2.6.1.1). Catalysed by aspartate aminotransferase: JR80WH_000715.
